Zymomonas_mobilis_subsp__mobilis_ATCC_10988_SEED_model (Waschina/gapseqEval): Glycerophospholipid metabolism
Organism: Zymomonas mobilis
3 reactions.
The model file names no subsystems; reactions are grouped by the subsystem or pathway that their identifiers have in BiGG, VMH, KEGG or MetaCyc, so a group may be only a fragment of its pathway.

- Glycerone-phosphate + NADH + H+ → Glycerol-3-phosphate + NAD in the cytosol_0. sn-Glycerol-3-phosphate:NAD+ 2-oxidoreductase (EC 1.1.1.8, 1.1.1.94), encoded by unknown gene.
- Aminoethanol + H+ + Glycerol-3-phosphate → H2O + Glycerophosphoethanolamine in the cytosol_0. sn-Glycero-3-phosphoethanolamine glycerophosphohydrolase (EC 3.1.4.2, 3.1.4.46), encoded by unknown gene.
- Glycerol-3-phosphate + 2 H+ + CMP → CDPglycerol + H2O in the cytosol_0. CDPglycerol phosphoglycerohydrolase (EC 3.6.1.16), encoded by unknown gene.